Glycosylphosphatidylinositol (gpi)-anchor biosynthesis in Saccharomyces cerevisiae S288C
Subsystem of Model Exported from COBRA Toolbox (hongzhonglu/yeast_GEM_multi_omics_analysis), a genome-scale metabolic model of Saccharomyces cerevisiae S288C. It holds 4 reactions and 5 genes.

- 6-O-[alpha-D-mannosyl-(1->4)-alpha-D-glucosaminyl]-O-acyl-1-phosphatidyl-1D-myo-inositol + phosphatidylethanolamine backbone <=> 6-O-{2-O-[(2-aminoethyl)phosphoryl]-alpha-D-mannosyl-(1->4)-alpha-D-glucosaminyl}-O-acyl-1-phosphatidyl-1D-myo-inositol in the cytoplasm. GPI-anchor assembly, step 6, encoded by MCD4 [YKL165C].
- 6-O-{2-O-[(2-aminoethyl)phosphoryl]-alpha-D-mannosyl-(1->4)-alpha-D-glucosaminyl}-O-acyl-1-phosphatidyl-1D-myo-inositol + dolichyl D-mannosyl phosphate <=> 6-O-{alpha-D-mannosyl-(1->6)-2-O-[(2-aminoethyl)phosphoryl]-alpha-D-mannosyl-(1->4)-alpha-D-glucosaminyl}-O-acyl-1-phosphatidyl-1D-myo-inositol + dolichyl phosphate in the cytoplasm. GPI-anchor assembly, step 7, encoded by GPI18 [YBR004C].
- 6-O-{alpha-D-mannosyl-(1->6)-2-O-[(2-aminoethyl)phosphoryl]-alpha-D-mannosyl-(1->4)-alpha-D-glucosaminyl}-O-acyl-1-phosphatidyl-1D-myo-inositol + dolichyl D-mannosyl phosphate <=> 6-O-{alpha-D-mannosyl-(1->2)-alpha-D-mannosyl-(1->6)-2-O-[(2-aminoethyl)phosphoryl]-alpha-D-mannosyl-(1->4)-alpha-D-glucosaminyl}-O-acyl-1-phosphatidyl-1D-myo-inositol in the cytoplasm. GPI-anchor assembly, step 8, encoded by GPI10 [YGL142C].
- 6-O-{alpha-D-mannosyl-(1->2)-alpha-D-mannosyl-(1->6)-2-O-[(2-aminoethyl)phosphoryl]-alpha-D-mannosyl-(1->4)-alpha-D-glucosaminyl}-O-acyl-1-phosphatidyl-1D-myo-inositol + phosphatidylethanolamine backbone <=> 6-[6-(2-aminoethylphosphoryl)-alpha-mannosyl-(1->6)-2-(2-aminoethylphosphoryl)-alpha-mannosyl-(1->6)-alpha-2-(2-aminoethylphosphoryl)mannosyl-(1->4)-alpha-glucosaminyl]-O-acyl-1-phosphatidyl-1D-myo-inositol + diglyceride backbone in the cytoplasm. GPI-anchor assembly, step 9, encoded by GPI11 [YDR302W] or GPI13 [YLL031C].